Cardiolipin Biosynthesis CL(12:0/14:1(11Z)/18:1(9Z)/26:1(11Z)) (SMP0005723, PW006521)

Organism: Saccharomyces cerevisiae
Category: Metabolite Pathway / Metabolic

Description
The biosynthesis of cardiolipin (CL) begins in the endoplasmic reticulum. Glycerone phosphate interacts with an NADPH resulting in the release of NADP and glycerol 3-phosphate. Glycerol 3-phosphate reacts with glycerol-3-phosphate O-acyltransferase resulting in the release of 1-acyl-sn-glycerol 3-phosphate (lysophosphatidic acid or LysoPA). The resulting compound reacts with an acyl-CoA via lysophosphatidate acyltransferase, resulting in the release of a phosphatidic acid (PA or 1,2-diacyl-sn-glycerol 3-phosphate). Phosphatidic acid is transported to the mitochondrial outer membrane. Once in, it gets transported into the mitochondrial inner membrane. The phosphatidic acid reacts with cytidine triphosphate through a phosphatidate cytidyltransferase resulting in the release of a CDP-diacylglycerol (CDP-DG). The resulting compound reacts with a glycerol 3-phosphate through a CDP-diacylglycerol-glycerol-3-phosphate 3-phosphatidyltransferase resulting in the release of cytidine monophosphate and phosphatidylglycerophosphate (PGP). PGP reacts with phosphatidylglycerophosphatase GEP4 resulting in the release of phosphatidylglycerol (PG). PG reacts with a CDP-DG through a cardiolipin synthase resulting in the release of CL and cytidine monophosphate. Cardiolipin remodelling begins with the removal of an acyl chain to form 1-monolysocardiolipin (1-MLCL) via the lipase Cld1p. This is followed by the enzyme Taz1p transferring an acyl chain from a phospholipid (e.g. phosphatidylcholine) to reform cardiolipin.

Proteins
Glycerol-3-phosphate O-acyltransferase 2 (GPT2, P36148); Glycerol-3-phosphate O-acyltransferase 1 (SCT1, P32784); acyl-CoA:lyso-phospholipid acyltransferase (ALE1, Q08548); Probable 1-acyl-sn-glycerol-3-phosphate acyltransferase (SLC1, P33333); Lipase 4 (TGL4, P36165); Lysophosphatidic acid:oleoyl-CoA acyltransferase 1 (LOA1, Q06508); Lipase 5 (TGL5, Q12043); CDP-diacylglycerol--glycerol-3-phosphate 3-phosphatidyltransferase (PGS1, P25578); Phosphatidate cytidylyltransferase, mitochondrial (TAM41, P53230); Phosphatidylglycerophosphatase GEP4, mitochondrial (GEP4, P38812); Protein UPS1, mitochondrial (UPS1, Q05776); Mitochondrial distribution and morphology protein 34 (MDM34, P53083); Phosphatidate cytidylyltransferase (CDS1, P38221); Mitochondrial distribution and morphology protein 35 (MDM35, O60200); Maintenance of mitochondrial morphology protein 1 (MMM1, P41800); Mitochondrial distribution and morphology protein 10 (MDM10, P18409); Mitochondrial distribution and morphology protein 12 (MDM12, Q92328); Cardiolipin synthase (CMP-forming) (CRD1, Q07560); lipase Cldp1 (CENPK1137D_3078, N1P9W4); transacylase Taz1p (CENPK1137D_1833, N1NWI7)

Metabolites
(2E)-Hexadecenoyl-CoA; 1-MLCL(0:0/16:0/16:0/16:0); 1-palmitoylglycerol 3-phosphate; 2-MLCL(16:0/16:0/16:0/0:0); CDP-DG(12:0/14:1(11Z)); CDP-DG(18:1(9Z)/26:1(11Z)); CL(12:0/14:1(11Z)/18:1(9Z)/26:1(11Z)); Coenzyme A; Cytidine monophosphate; Cytidine triphosphate; Glycerol 3-phosphate; Glycerone phosphate; Hydrogen Ion; NADP; NADPH; PA(12:0/14:1(11Z)); PG(16:0/16:0); PGP(16:0/16:0); Palmityl-CoA; Phosphate; Pyrophosphate; Water

Reactions and transport
1. Hydrogen Ion + Glycerone phosphate + NADPH => NADP + Glycerol 3-phosphate
2. (2E)-Hexadecenoyl-CoA + Glycerol 3-phosphate => Coenzyme A + 1-palmitoylglycerol 3-phosphate; catalyst: Glycerol-3-phosphate O-acyltransferase (GPT2, SCT1)
3. Palmityl-CoA + 1-palmitoylglycerol 3-phosphate => Coenzyme A + PA(12:0/14:1(11Z)); catalyst: oleoyl-CoA: lysophosphatidate acyltransferase (LOA1, ALE1, TGL4, SLC1, TGL5)
4. Transport: PA(12:0/14:1(11Z)) [Endoplasmic Reticulum] => PA(12:0/14:1(11Z)) [Mitochondrial Outer Membrane]; transporter: ERMES COMPLEX (MMM1, MDM12, MDM10, MDM34)
5. Transport: PA(12:0/14:1(11Z)) [Mitochondrial Outer Membrane] => PA(12:0/14:1(11Z)) [Inner Membrane]; transporter: Ups1/Mdm35p heterodimer (UPS1, MDM35)
6. PA(12:0/14:1(11Z)) + Cytidine triphosphate + Hydrogen Ion => CDP-DG(12:0/14:1(11Z)) + Pyrophosphate; catalyst: Phosphatidate cytidylyltransferase (CDS1, TAM41); EC 2.7.7.41
7. CDP-DG(12:0/14:1(11Z)) + Glycerol 3-phosphate => Cytidine monophosphate + PGP(16:0/16:0) + Hydrogen Ion; catalyst: CDP-diacylglycerol--glycerol-3-phosphate 3-phosphatidyltransferase (PGS1); EC 2.7.8.5
8. Water + PGP(16:0/16:0) => PG(16:0/16:0) + Phosphate; catalyst: Phosphatidylglycerophosphatase GEP4, mitochondrial (GEP4); EC 3.1.3.27
9. CDP-DG(18:1(9Z)/26:1(11Z)) + PG(16:0/16:0) => Cytidine monophosphate + CL(12:0/14:1(11Z)/18:1(9Z)/26:1(11Z)) + Hydrogen Ion; catalyst: Cardiolipin synthase (CMP-forming) (CRD1); EC 2.7.8.41
10. CL(12:0/14:1(11Z)/18:1(9Z)/26:1(11Z)) => CL(12:0/14:1(11Z)/18:1(9Z)/26:1(11Z)) (the change is not specified)
11. CL(12:0/14:1(11Z)/18:1(9Z)/26:1(11Z)) => 1-MLCL(0:0/16:0/16:0/16:0); catalyst: lipase Cldp1 (CENPK1137D_3078)
12. 1-MLCL(0:0/16:0/16:0/16:0) => 2-MLCL(16:0/16:0/16:0/0:0)
13. 2-MLCL(16:0/16:0/16:0/0:0) => 2-MLCL(16:0/16:0/16:0/0:0) (the change is not specified)
14. 2-MLCL(16:0/16:0/16:0/0:0) => CL(12:0/14:1(11Z)/18:1(9Z)/26:1(11Z)); catalyst: transacylase Taz1p (CENPK1137D_1833)

References
PMID 8196651, PMID 7961476, PMID 15210723, PMID 7476212, PMID 8789261, PMID 9169874, PMID 11544256, PMID 8196765, PMID 24374639, PMID 7608137, PMID 1332308, PMID 8972579, PMID 8203164